RNA degradation - Psychrobacter sp. G
KEGG pathway pso03018
Organism: Psychrobacter sp. G (Prokaryotes > Bacteria > other Gammaproteobacteria > Psychrobacter)
Derived from the reference map by orthology, which does not show that the pathway is active here.
Class: Genetic Information Processing > Folding, sorting and degradation

Genes
* PSYCG_12480: RNA pyrophosphohydrolase [K08311; EC 3.6.1.-]
* PSYCG_01645: ribonuclease [K08300; EC 3.1.26.12]
* PSYCG_07720: DEAD/DEAH box helicase [K03732; EC 5.6.2.7]
* eno (PSYCG_10195): enolase [K01689; EC 4.2.1.11]
* PSYCG_00605: polynucleotide phosphorylase/polyadenylase [K00962; EC 2.7.7.8]
* PSYCG_13110: ribonuclease R [K12573; EC 3.1.13.1]
* rho (PSYCG_12395): transcription termination factor Rho [K03628]
* dnaK (PSYCG_13295): molecular chaperone DnaK [K04043]
* groEL (PSYCG_03005): molecular chaperone GroEL [K04077; EC 5.6.1.7]
* PSYCG_07820: RNA-binding protein [K03666]
* PSYCG_10260: polyphosphate kinase [K00937; EC 2.7.4.1]
* PSYCG_05580: hypothetical protein [K22468; EC 2.7.4.34]
* PSYCG_00820: poly(A) polymerase [K00970; EC 2.7.7.19]
